# Fatty acid metabolism - Acaryochloris marina
KEGG pathway amr01212
Organism: Acaryochloris marina (Prokaryotes > Bacteria > Cyanobacteriota > Acaryochloris)
Derived from the reference map by orthology, which does not show that the pathway is active here.
Class: Pathway map

## Fatty acid biosynthesis, elongation (module M00083, complete in this genome)
Step 1: Acetyl-[acyl-carrier protein] + Malonyl-[acyl-carrier protein] => Acetoacetyl-[acp]. Acetyl-[acyl-carrier protein] + Malonyl-[acyl-carrier protein] <=> Acetoacetyl-[acp] + CO2 + Acyl-carrier protein (R04355, EC 2.3.1.179). Catalysed by 3-oxoacyl-[acyl-carrier-protein] synthase II: AM1_1078, fabF (AM1_5522).
Step 2: Acetoacetyl-[acp] => (3R)-3-Hydroxybutanoyl-[acyl-carrier protein]. (3R)-3-Hydroxybutanoyl-[acyl-carrier protein] + NADP+ <=> Acetoacetyl-[acp] + NADPH + H+ (R04533, EC 1.1.1.100). Catalysed by 3-oxoacyl-[acyl-carrier protein] reductase: fabG (AM1_5632), AM1_6143.
Step 3: (3R)-3-Hydroxybutanoyl-[acyl-carrier protein] => But-2-enoyl-[acyl-carrier protein]. (3R)-3-Hydroxybutanoyl-[acyl-carrier protein] <=> But-2-enoyl-[acyl-carrier protein] + H2O (R04428, EC 4.2.1.59). Catalysed by 3-hydroxyacyl-[acyl-carrier-protein] dehydratase: fabZ (AM1_0584).
Step 4: But-2-enoyl-[acyl-carrier protein] => Butyryl-[acp]. Butyryl-[acp] + NAD+ <=> But-2-enoyl-[acyl-carrier protein] + NADH + H+ (R04429, EC 1.3.1.9). Catalysed by enoyl-[acyl-carrier protein] reductase I: AM1_3154. Alternatively: Butyryl-[acp] + NADP+ <=> But-2-enoyl-[acyl-carrier protein] + NADPH + H+ (R04430, EC 1.3.1.10). Catalysed by enoyl-[acyl-carrier protein] reductase I: AM1_3154.
Step 5: Butyryl-[acp] + Malonyl-[acyl-carrier protein] => 3-Oxohexanoyl-[acp]. Butyryl-[acp] + Malonyl-[acyl-carrier protein] <=> 3-Oxohexanoyl-[acp] + CO2 + Acyl-carrier protein (R04952, EC 2.3.1.179). Catalysed by 3-oxoacyl-[acyl-carrier-protein] synthase II: AM1_1078, fabF.
Step 6: 3-Oxohexanoyl-[acp] => (3R)-3-Hydroxyhexanoyl-[acyl-carrier protein]. (3R)-3-Hydroxyhexanoyl-[acyl-carrier protein] + NADP+ <=> 3-Oxohexanoyl-[acp] + NADPH + H+ (R04953, EC 1.1.1.100). Catalysed by 3-oxoacyl-[acyl-carrier protein] reductase: fabG, AM1_6143.
Step 7: (3R)-3-Hydroxyhexanoyl-[acyl-carrier protein] => trans-Hex-2-enoyl-[acp]. (3R)-3-Hydroxyhexanoyl-[acyl-carrier protein] <=> trans-Hex-2-enoyl-[acp] + H2O (R04954, EC 4.2.1.59). Catalysed by 3-hydroxyacyl-[acyl-carrier-protein] dehydratase: fabZ.
Step 8: trans-Hex-2-enoyl-[acp] => Hexanoyl-[acp]. Hexanoyl-[acp] + NAD+ <=> trans-Hex-2-enoyl-[acp] + NADH + H+ (R04955, EC 1.3.1.9). Catalysed by enoyl-[acyl-carrier protein] reductase I: AM1_3154. Alternatively: Hexanoyl-[acp] + NADP+ <=> trans-Hex-2-enoyl-[acp] + NADPH + H+ (R04956, EC 1.3.1.10). Catalysed by enoyl-[acyl-carrier protein] reductase I: AM1_3154.
Step 9: Hexanoyl-[acp] + Malonyl-[acyl-carrier protein] => 3-Oxooctanoyl-[acp]. Hexanoyl-[acp] + Malonyl-[acyl-carrier protein] <=> 3-Oxooctanoyl-[acp] + CO2 + Acyl-carrier protein (R04957, EC 2.3.1.179). Catalysed by 3-oxoacyl-[acyl-carrier-protein] synthase II: AM1_1078, fabF.
Step 10: 3-Oxooctanoyl-[acp] => (3R)-3-Hydroxyoctanoyl-[acyl-carrier protein]. (3R)-3-Hydroxyoctanoyl-[acyl-carrier protein] + NADP+ <=> 3-Oxooctanoyl-[acp] + NADPH + H+ (R04536, EC 1.1.1.100). Catalysed by 3-oxoacyl-[acyl-carrier protein] reductase: fabG, AM1_6143.
Step 11: (3R)-3-Hydroxyoctanoyl-[acyl-carrier protein] => trans-Oct-2-enoyl-[acp]. (3R)-3-Hydroxyoctanoyl-[acyl-carrier protein] <=> trans-Oct-2-enoyl-[acp] + H2O (R04537, EC 4.2.1.59). Catalysed by 3-hydroxyacyl-[acyl-carrier-protein] dehydratase: fabZ.
Step 12: trans-Oct-2-enoyl-[acp] => Octanoyl-[acp]. Octanoyl-[acp] + NAD+ <=> trans-Oct-2-enoyl-[acp] + NADH + H+ (R04958, EC 1.3.1.9). Catalysed by enoyl-[acyl-carrier protein] reductase I: AM1_3154. Alternatively: Octanoyl-[acp] + NADP+ <=> trans-Oct-2-enoyl-[acp] + NADPH + H+ (R04959, EC 1.3.1.10). Catalysed by enoyl-[acyl-carrier protein] reductase I: AM1_3154.
Step 13: Octanoyl-[acp] + Malonyl-[acyl-carrier protein] => 3-Oxodecanoyl-[acp]. Octanoyl-[acp] + Malonyl-[acyl-carrier protein] <=> 3-Oxodecanoyl-[acp] + CO2 + Acyl-carrier protein (R04960, EC 2.3.1.179). Catalysed by 3-oxoacyl-[acyl-carrier-protein] synthase II: AM1_1078, fabF.
Step 14: 3-Oxodecanoyl-[acp] => (3R)-3-Hydroxydecanoyl-[acyl-carrier protein]. (3R)-3-Hydroxydecanoyl-[acyl-carrier protein] + NADP+ <=> 3-Oxodecanoyl-[acp] + NADPH (R04534, EC 1.1.1.100). Catalysed by 3-oxoacyl-[acyl-carrier protein] reductase: fabG, AM1_6143.
Step 15: (3R)-3-Hydroxydecanoyl-[acyl-carrier protein] => trans-Dec-2-enoyl-[acp]. (3R)-3-Hydroxydecanoyl-[acyl-carrier protein] <=> trans-Dec-2-enoyl-[acp] + H2O (R04535, EC 4.2.1.59). Catalysed by 3-hydroxyacyl-[acyl-carrier-protein] dehydratase: fabZ.
Step 16: trans-Dec-2-enoyl-[acp] => Decanoyl-[acp]. Decanoyl-[acp] + NAD+ <=> trans-Dec-2-enoyl-[acp] + NADH + H+ (R04961, EC 1.3.1.9). Catalysed by enoyl-[acyl-carrier protein] reductase I: AM1_3154. Alternatively: Decanoyl-[acp] + NADP+ <=> trans-Dec-2-enoyl-[acp] + NADPH + H+ (R04962, EC 1.3.1.10). Catalysed by enoyl-[acyl-carrier protein] reductase I: AM1_3154.
Step 17: Decanoyl-[acp] + Malonyl-[acyl-carrier protein] => 3-Oxododecanoyl-[acp]. Decanoyl-[acp] + Malonyl-[acyl-carrier protein] <=> 3-Oxododecanoyl-[acp] + CO2 + Acyl-carrier protein (R04963, EC 2.3.1.179). Catalysed by 3-oxoacyl-[acyl-carrier-protein] synthase II: AM1_1078, fabF.
Step 18: 3-Oxododecanoyl-[acp] => (3R)-3-Hydroxydodecanoyl-[acyl-carrier protein]. (3R)-3-Hydroxydodecanoyl-[acyl-carrier protein] + NADP+ <=> 3-Oxododecanoyl-[acp] + NADPH + H+ (R04964, EC 1.1.1.100). Catalysed by 3-oxoacyl-[acyl-carrier protein] reductase: fabG, AM1_6143.
Step 19: (3R)-3-Hydroxydodecanoyl-[acyl-carrier protein] => trans-Dodec-2-enoyl-[acp]. (3R)-3-Hydroxydodecanoyl-[acyl-carrier protein] <=> trans-Dodec-2-enoyl-[acp] + H2O (R04965, EC 4.2.1.59). Catalysed by 3-hydroxyacyl-[acyl-carrier-protein] dehydratase: fabZ.
Step 20: trans-Dodec-2-enoyl-[acp] => Dodecanoyl-[acyl-carrier protein]. Dodecanoyl-[acyl-carrier protein] + NAD+ <=> trans-Dodec-2-enoyl-[acp] + NADH + H+ (R04724, EC 1.3.1.9). Catalysed by enoyl-[acyl-carrier protein] reductase I: AM1_3154. Alternatively: Dodecanoyl-[acyl-carrier protein] + NADP+ <=> trans-Dodec-2-enoyl-[acp] + NADPH + H+ (R04725, EC 1.3.1.10). Catalysed by enoyl-[acyl-carrier protein] reductase I: AM1_3154.
Step 21: Dodecanoyl-[acyl-carrier protein] + Malonyl-[acyl-carrier protein] => 3-Oxotetradecanoyl-[acp]. Dodecanoyl-[acyl-carrier protein] + Malonyl-[acyl-carrier protein] <=> 3-Oxotetradecanoyl-[acp] + CO2 + Acyl-carrier protein (R04726, EC 2.3.1.179). Catalysed by 3-oxoacyl-[acyl-carrier-protein] synthase II: AM1_1078, fabF.
Step 22: 3-Oxotetradecanoyl-[acp] => (3R)-3-Hydroxytetradecanoyl-[acyl-carrier protein]. (3R)-3-Hydroxytetradecanoyl-[acyl-carrier protein] + NADP+ <=> 3-Oxotetradecanoyl-[acp] + NADPH + H+ (R04566, EC 1.1.1.100). Catalysed by 3-oxoacyl-[acyl-carrier protein] reductase: fabG, AM1_6143.
Step 23: (3R)-3-Hydroxytetradecanoyl-[acyl-carrier protein] => trans-Tetradec-2-enoyl-[acp]. (3R)-3-Hydroxytetradecanoyl-[acyl-carrier protein] <=> trans-Tetradec-2-enoyl-[acp] + H2O (R04568, EC 4.2.1.59). Catalysed by 3-hydroxyacyl-[acyl-carrier-protein] dehydratase: fabZ.
Step 24: trans-Tetradec-2-enoyl-[acp] => Tetradecanoyl-[acp]. Tetradecanoyl-[acp] + NAD+ <=> trans-Tetradec-2-enoyl-[acp] + NADH + H+ (R04966, EC 1.3.1.9). Catalysed by enoyl-[acyl-carrier protein] reductase I: AM1_3154. Alternatively: Tetradecanoyl-[acp] + NADP+ <=> trans-Tetradec-2-enoyl-[acp] + NADPH + H+ (R04967, EC 1.3.1.10). Catalysed by enoyl-[acyl-carrier protein] reductase I: AM1_3154.
Step 25: Tetradecanoyl-[acp] + Malonyl-[acyl-carrier protein] => 3-Oxohexadecanoyl-[acp]. Tetradecanoyl-[acp] + Malonyl-[acyl-carrier protein] <=> 3-Oxohexadecanoyl-[acp] + CO2 + Acyl-carrier protein (R04968, EC 2.3.1.179). Catalysed by 3-oxoacyl-[acyl-carrier-protein] synthase II: AM1_1078, fabF.
Step 26: 3-Oxohexadecanoyl-[acp] => (3R)-3-Hydroxypalmitoyl-[acyl-carrier protein]. (3R)-3-Hydroxypalmitoyl-[acyl-carrier protein] + NADP+ <=> 3-Oxohexadecanoyl-[acp] + NADPH + H+ (R04543, EC 1.1.1.100). Catalysed by 3-oxoacyl-[acyl-carrier protein] reductase: fabG, AM1_6143.
Step 27: (3R)-3-Hydroxypalmitoyl-[acyl-carrier protein] => trans-Hexadec-2-enoyl-[acp]. (3R)-3-Hydroxypalmitoyl-[acyl-carrier protein] <=> trans-Hexadec-2-enoyl-[acp] + H2O (R04544, EC 4.2.1.59). Catalysed by 3-hydroxyacyl-[acyl-carrier-protein] dehydratase: fabZ.
Step 28: trans-Hexadec-2-enoyl-[acp] => Hexadecanoyl-[acp]. Hexadecanoyl-[acp] + NAD+ <=> trans-Hexadec-2-enoyl-[acp] + NADH + H+ (R04969, EC 1.3.1.9). Catalysed by enoyl-[acyl-carrier protein] reductase I: AM1_3154. Alternatively: Hexadecanoyl-[acp] + NADP+ <=> trans-Hexadec-2-enoyl-[acp] + NADPH + H+ (R04970, EC 1.3.1.10). Catalysed by enoyl-[acyl-carrier protein] reductase I: AM1_3154.

## Fatty acid biosynthesis, initiation (module M00082, complete in this genome)
Step 1: Acetyl-CoA => Malonyl-CoA. ATP + Acetyl-CoA + HCO3- <=> ADP + Orthophosphate + Malonyl-CoA (R00742, EC 6.4.1.2). Catalysed by acetyl-CoA carboxylase, biotin carboxylase subunit: accC (AM1_2122); acetyl-CoA carboxylase carboxyl transferase subunit alpha: accA (AM1_5633); acetyl-CoA carboxylase carboxyl transferase subunit beta: accD (AM1_3882); acetyl-CoA carboxylase biotin carboxyl carrier protein: accB (AM1_3932).
Step 2: Malonyl-CoA => Malonyl-[acyl-carrier protein]. Malonyl-CoA + Acyl-carrier protein <=> CoA + Malonyl-[acyl-carrier protein] (R01626, EC 2.3.1.39). Catalysed by [acyl-carrier-protein] S-malonyltransferase: fabD (AM1_3514).
Step 3: From the substrate of step 1: Acetyl-CoA => Acetyl-[acyl-carrier protein]. Reaction R01624. No gene is listed for this step.
Step 4: Acetyl-[acyl-carrier protein] + Malonyl-[acyl-carrier protein] => Acetoacetyl-[acp]. Reaction R04355 (AM1_1078, fabF), as in step 1 of module M00083.
* Alternative to steps 3-4: Acetyl-CoA + Malonyl-[acyl-carrier protein] => Acetoacetyl-[acp]. Acetyl-CoA + Malonyl-[acyl-carrier protein] <=> Acetoacetyl-[acp] + CoA + CO2 (R10707, EC 2.3.1.180). Catalysed by 3-oxoacyl-[acyl-carrier-protein] synthase III: AM1_0653, AM1_2844, AM1_A0226.

## beta-Oxidation (module M00087, partly present)
Step 1: Palmitoyl-CoA => trans-Hexadec-2-enoyl-CoA. Palmitoyl-CoA + FAD <=> trans-Hexadec-2-enoyl-CoA + FADH2 (R01279, EC 1.3.99.-). Catalysed by acyl-CoA dehydrogenase: AM1_2150.
Step 2: trans-Hexadec-2-enoyl-CoA <=> (S)-3-Hydroxyhexadecanoyl-CoA. Reaction R04738. No gene is listed for this step.
Step 3: (S)-3-Hydroxyhexadecanoyl-CoA <=> 3-Oxopalmitoyl-CoA. (S)-3-Hydroxyhexadecanoyl-CoA + NAD+ <=> 3-Oxopalmitoyl-CoA + NADH + H+ (R04737, EC 1.1.1.35). Catalysed by 3-hydroxyacyl-CoA dehydrogenase: AM1_2148.
Step 4: 3-Oxopalmitoyl-CoA <=> Tetradecanoyl-CoA + Acetyl-CoA. Tetradecanoyl-CoA + Acetyl-CoA <=> CoA + 3-Oxopalmitoyl-CoA (R03991, EC 2.3.1.16). Catalysed by acetyl-CoA acyltransferase: AM1_2149.
Step 5: Tetradecanoyl-CoA => trans-Tetradec-2-enoyl-CoA. Tetradecanoyl-CoA + FAD <=> trans-Tetradec-2-enoyl-CoA + FADH2 (R03990, EC 1.3.99.-). Catalysed by acyl-CoA dehydrogenase: AM1_2150.
Step 6: trans-Tetradec-2-enoyl-CoA <=> (S)-3-Hydroxytetradecanoyl-CoA. Reaction R04740. No gene is listed for this step.
Step 7: (S)-3-Hydroxytetradecanoyl-CoA <=> 3-Oxotetradecanoyl-CoA. (S)-3-Hydroxytetradecanoyl-CoA + NAD+ <=> 3-Oxotetradecanoyl-CoA + NADH (R04739, EC 1.1.1.35). Catalysed by 3-hydroxyacyl-CoA dehydrogenase: AM1_2148.
Step 8: 3-Oxotetradecanoyl-CoA <=> Lauroyl-CoA + Acetyl-CoA. Lauroyl-CoA + Acetyl-CoA <=> CoA + 3-Oxotetradecanoyl-CoA (R03858, EC 2.3.1.16). Catalysed by acetyl-CoA acyltransferase: AM1_2149.
Step 9: Lauroyl-CoA => 2-trans-Dodecenoyl-CoA. Lauroyl-CoA + FAD <=> 2-trans-Dodecenoyl-CoA + FADH2 (R03857, EC 1.3.99.-). Catalysed by acyl-CoA dehydrogenase: AM1_2150.
Step 10: 2-trans-Dodecenoyl-CoA <=> (S)-3-Hydroxydodecanoyl-CoA. Reaction R04170. No gene is listed for this step.
Step 11: (S)-3-Hydroxydodecanoyl-CoA <=> 3-Oxododecanoyl-CoA. (S)-3-Hydroxydodecanoyl-CoA + NAD+ <=> 3-Oxododecanoyl-CoA + NADH + H+ (R04741, EC 1.1.1.35). Catalysed by 3-hydroxyacyl-CoA dehydrogenase: AM1_2148.
Step 12: 3-Oxododecanoyl-CoA <=> Decanoyl-CoA + Acetyl-CoA. Decanoyl-CoA + Acetyl-CoA <=> CoA + 3-Oxododecanoyl-CoA (R04742, EC 2.3.1.16). Catalysed by acetyl-CoA acyltransferase: AM1_2149.
Step 13: Decanoyl-CoA => trans-Dec-2-enoyl-CoA. Decanoyl-CoA + FAD <=> trans-Dec-2-enoyl-CoA + FADH2 (R04754, EC 1.3.99.-). Catalysed by acyl-CoA dehydrogenase: AM1_2150.
Step 14: trans-Dec-2-enoyl-CoA <=> (S)-Hydroxydecanoyl-CoA. Reaction R04744. No gene is listed for this step.
Step 15: (S)-Hydroxydecanoyl-CoA <=> 3-Oxodecanoyl-CoA. (S)-Hydroxydecanoyl-CoA + NAD+ <=> 3-Oxodecanoyl-CoA + NADH + H+ (R04743, EC 1.1.1.35). Catalysed by 3-hydroxyacyl-CoA dehydrogenase: AM1_2148.
Step 16: 3-Oxodecanoyl-CoA <=> Octanoyl-CoA + Acetyl-CoA. Octanoyl-CoA + Acetyl-CoA <=> CoA + 3-Oxodecanoyl-CoA (R03778, EC 2.3.1.16). Catalysed by acetyl-CoA acyltransferase: AM1_2149.
Step 17: Octanoyl-CoA => trans-Oct-2-enoyl-CoA. Octanoyl-CoA + FAD <=> trans-Oct-2-enoyl-CoA + FADH2 (R03777, EC 1.3.99.-). Catalysed by acyl-CoA dehydrogenase: AM1_2150.
Step 18: trans-Oct-2-enoyl-CoA <=> (S)-3-Hydroxyoctanoyl-CoA. Reaction R04746. No gene is listed for this step.
Step 19: (S)-3-Hydroxyoctanoyl-CoA <=> 3-Oxooctanoyl-CoA. (S)-3-Hydroxyoctanoyl-CoA + NAD+ <=> 3-Oxooctanoyl-CoA + NADH + H+ (R04745, EC 1.1.1.35). Catalysed by 3-hydroxyacyl-CoA dehydrogenase: AM1_2148.
Step 20: 3-Oxooctanoyl-CoA <=> Hexanoyl-CoA + Acetyl-CoA. Hexanoyl-CoA + Acetyl-CoA <=> CoA + 3-Oxooctanoyl-CoA (R04747, EC 2.3.1.16). Catalysed by acetyl-CoA acyltransferase: AM1_2149.
Step 21: Hexanoyl-CoA => trans-Hex-2-enoyl-CoA. Hexanoyl-CoA + FAD <=> trans-Hex-2-enoyl-CoA + FADH2 (R04751, EC 1.3.99.-). Catalysed by acyl-CoA dehydrogenase: AM1_2150.
Step 22: trans-Hex-2-enoyl-CoA <=> (S)-Hydroxyhexanoyl-CoA. Reaction R04749. No gene is listed for this step.
Step 23: (S)-Hydroxyhexanoyl-CoA <=> 3-Oxohexanoyl-CoA. (S)-Hydroxyhexanoyl-CoA + NAD+ <=> 3-Oxohexanoyl-CoA + NADH + H+ (R04748, EC 1.1.1.35). Catalysed by 3-hydroxyacyl-CoA dehydrogenase: AM1_2148.
Step 24: 3-Oxohexanoyl-CoA <=> Butanoyl-CoA + Acetyl-CoA. Acetyl-CoA + Butanoyl-CoA <=> CoA + 3-Oxohexanoyl-CoA (R01177, EC 2.3.1.16). Catalysed by acetyl-CoA acyltransferase: AM1_2149.
Step 25: Butanoyl-CoA <=> Crotonoyl-CoA. Butanoyl-CoA + FAD <=> FADH2 + Crotonoyl-CoA (R01175, EC 1.3.99.-). Catalysed by acyl-CoA dehydrogenase: AM1_2150.
Step 26: Crotonoyl-CoA <=> (S)-3-Hydroxybutanoyl-CoA. Reaction R03026. No gene is listed for this step.
Step 27: (S)-3-Hydroxybutanoyl-CoA <=> Acetoacetyl-CoA. (S)-3-Hydroxybutanoyl-CoA + NAD+ <=> Acetoacetyl-CoA + NADH + H+ (R01975, EC 1.1.1.35). Catalysed by 3-hydroxyacyl-CoA dehydrogenase: AM1_2148.
Step 28: Acetoacetyl-CoA <=> Acetyl-CoA. 2 Acetyl-CoA <=> CoA + Acetoacetyl-CoA (R00238, EC 2.3.1.16). Catalysed by acetyl-CoA acyltransferase: AM1_2149.

## Further reactions
* Hexadecanoic acid => Palmitoyl-CoA. ATP + Hexadecanoic acid + CoA <=> AMP + Palmitoyl-CoA + Diphosphate (R01280, EC 6.2.1.3). Catalysed by long-chain-fatty-acid---CoA ligase: AM1_2147, AM1_5562.
* Hexadecanoyl-[acp] => 3-Oxostearoyl-[acp]. Hexadecanoyl-[acp] + Malonyl-[acyl-carrier protein] <=> 3-Oxostearoyl-[acp] + Acyl-carrier protein + CO2 (R07762, EC 2.3.1.179). Catalysed by 3-oxoacyl-[acyl-carrier-protein] synthase II: AM1_1078, fabF.
* 3-Oxostearoyl-[acp] => (3R)-3-Hydroxyoctadecanoyl-[acyl-carrier protein]. 3-Oxostearoyl-[acp] + NADPH + H+ <=> (3R)-3-Hydroxyoctadecanoyl-[acyl-carrier protein] + NADP+ (R07763, EC 1.1.1.100). Catalysed by 3-oxoacyl-[acyl-carrier protein] reductase: fabG, AM1_6143.
* (3R)-3-Hydroxyoctadecanoyl-[acyl-carrier protein] => (2E)-Octadecenoyl-[acp]. (3R)-3-Hydroxyoctadecanoyl-[acyl-carrier protein] <=> (2E)-Octadecenoyl-[acp] + H2O (R07764, EC 2.3.1.-, 4.2.1.-). Catalysed by 3-hydroxyacyl-[acyl-carrier-protein] dehydratase: fabZ.
* (2E)-Octadecenoyl-[acp] => Octadecanoyl-[acyl-carrier protein]. (2E)-Octadecenoyl-[acp] + NADH + H+ <=> Octadecanoyl-[acyl-carrier protein] + NAD+ (R07765, EC 1.3.1.9). Catalysed by enoyl-[acyl-carrier protein] reductase I: AM1_3154.
* Links Stearoyl-CoA and Oleoyl-CoA. Stearoyl-CoA + 2 Ferrocytochrome b5 + Oxygen + 2 H+ <=> Oleoyl-CoA + 2 Ferricytochrome b5 + 2 H2O (R02222, EC 1.14.19.1). Catalysed by stearoyl-CoA desaturase (Delta-9 desaturase): AM1_4140.

## Modules complete in this genome
* beta-Oxidation, acyl-CoA synthesis (M00086)
* Fatty acid biosynthesis, initiation (M00082)
* Fatty acid biosynthesis, elongation (M00083)
